Cardiolipin Biosynthesis CL(i-13:0/14:0/i-14:0/i-16:0) (SMP0231515)

Organism: Homo sapiens
Category: Metabolite Pathway / Metabolic

Description:
Cardiolipin (CL) is an important component of the inner mitochondrial membrane where it constitutes about 20% of the total lipid composition. It is essential for the optimal function of numerous enzymes that are involved in mitochondrial energy metabolism (Wikipedia). Cardiolipin biosynthesis occurs mainly in the mitochondria, but there also exists an alternative synthesis route for CDP-diacylglycerol that takes place in the endoplasmic reticulum. This second route may supplement this pathway. All membrane-localized enzymes are coloured dark green in the image. First, dihydroxyacetone phosphate (or glycerone phosphate) from glycolysis is used by the cytosolic enzyme glycerol-3-phosphate dehydrogenase [NAD(+)] to synthesize sn-glycerol 3-phosphate. Second, the mitochondrial outer membrane enzyme glycerol-3-phosphate acyltransferase esterifies an acyl-group to the sn-1 position of sn-glycerol 3-phosphate to form 1-acyl-sn-glycerol 3-phosphate (lysophosphatidic acid or LPA). Third, the enzyme 1-acyl-sn-glycerol-3-phosphate acyltransferase converts LPA into phosphatidic acid (PA or 1,2-diacyl-sn-glycerol 3-phosphate) by esterifying an acyl-group to the sn-2 position of the glycerol backbone. PA is then transferred to the inner mitochondrial membrane to continue cardiolipin synthesis. Fourth, magnesium-dependent phosphatidate cytidylyltransferase catalyzes the conversion of PA into CDP-diacylglycerol. Fifth, CDP-diacylglycerol--glycerol-3-phosphate 3-phosphatidyltransferase synthesizes phosphatidylglycerophosphate (PGP). Sixth, phosphatidylglycerophosphatase and protein-tyrosine phosphatase dephosphorylates PGP to form phosphatidylglycerol (PG). Last, cardiolipin synthase catalyzes the synthesis of cardiolipin by transferring a phosphatidyl group from a second CDP-diacylglycerol to PG. It requires a divalent metal cation cofactor.

Reactions among these elements:
1. Dihydroxyacetone phosphate + NADH => Glycerol 3-phosphate + NAD; catalyst: Glycerol-3-phosphate dehydrogenase [NAD(+)], cytoplasmic (GPD1)
2. Isotridecanoyl-CoA + Glycerol 3-phosphate => Coenzyme A + LysoPA(i-13:0/0:0); catalyst: Glycerol-3-phosphate acyltransferase (GPAM)

Proteins:
Glycerol-3-phosphate dehydrogenase [NAD(+)], cytoplasmic (GPD1, P21695); 1-Acyl-sn-glycerol-3-phosphate acyltransferase epsilon (AGPAT5, Q9NUQ2); Phosphatidate cytidylyltransferase 2 (CDS2, O95674); CDP-diacylglycerol--glycerol-3-phosphate 3-phosphatidyltransferase, mitochondrial (PGS1, Q32NB8); Phosphatidylglycerophosphatase and protein-tyrosine phosphatase 1 (PTPMT1, Q8WUK0); Cardiolipin synthase (CRLS1, Q9UJA2); Glycerol-3-phosphate acyltransferase

Genes in the diagram:
GPAM

Metabolites:
CDP-DG(i-14:0/i-16:0); Coenzyme A; Cytidine monophosphate; Cytidine triphosphate; Dihydroxyacetone phosphate; Glycerol 3-phosphate; Hydrogen Ion; Isotridecanoyl-CoA; LysoPA(i-13:0/0:0); NAD; NADH; PG(16:0/16:0); Phosphate; Pyrophosphate; Tetradecanoyl-CoA ; Water

References:
PMID 16678169, PMID 21173190, PMID 22409430, PMID 18238778, PMID 24549054, PMID 7772607, PMID 14702039, PMID 17974005